Urea cycle in Enterococcus faecium Com15
Subsystem of AGORA2 Enterococcus faecium Com15, a genome-scale metabolic model of Enterococcus faecium Com15, version 2.01. It holds 5 reactions and 6 genes.

reaction | equation | compartment | EC | gene rule | PMID
L-Glutamate 5-Semialdehyde Dehydratase (Spontaneous) | L-Glutamate 5-semialdehyde → 1-Pyrroline-5-carboxylate + Water + proton | cytosol | - | - | -
Glycine Amidinotransferase, Cytosolic | L-arginine + Glycine ⇌ guanidinoacetic acid + Ornithine | cytosol | 2.1.4.1 | EFWG_RS08805 | -
ornithine carbamoyltransferase | Carbamoyl phosphate + Ornithine ⇌ L-citrulline + proton + hydrogenphosphate | cytosol | 2.1.3.3 | 565663.4.109_21.peg | -
L Citrulline N5 carbamoyldihydrolase | L-citrulline + Water + 2 proton → Carbon dioxide + Ammonium + Ornithine | cytosol | - | WP_002287105.1 or EFWG_RS07540 | -
Ornithine Decarboxylase | proton + Ornithine → Carbon dioxide + Putrescine | cytosol | 4.1.1.17 | EFWG_RS05060 or WP_002314496.1 | -

Genes: WP_002287105.1, EFWG_RS07540, EFWG_RS08805, 565663.4.109_21.peg, EFWG_RS05060, WP_002314496.1